Cardiolipin Biosynthesis CL(12:0/14:1(11Z)/20:1(13Z)/26:1(9Z)) (PW006559)

Organism: Saccharomyces cerevisiae S288C
Source: YMDB

Proteins:
Probable 1-acyl-sn-glycerol-3-phosphate acyltransferase (SLC1, YDL052C, P33333); Glycerol-3-phosphate O-acyltransferase 1 (GPT1, YBL011W, P32784); Glycerol-3-phosphate O-acyltransferase 2 (GPT2, YKR067W, P36148); Lysophospholipid acyltransferase (ALE1, YOR175C, Q08548); CDP-diacylglycerol--glycerol-3-phosphate 3-phosphatidyltransferase (PGS1, YCL004W, P25578); Phosphatidate cytidylyltransferase (CDS1, YBR029C, P38221); Cardiolipin synthase (CRD1, YDL142C, Q07560); Lipase 5 (TGL5, YOR081C, Q12043); Lipase 4 (TGL4, YKR089C, P36165); Phosphatidylglycerophosphatase GEP4, mitochondrial (GEP4, YHR100C, P38812); Taz1p (N1NWI7); Cld1p (N1P9W4); Mitochondrial distribution and morphology protein 35 (MDM35, YKL053C-A, O60200); Mitochondrial distribution and morphology protein 10 (MDM10, YAL010C, P18409); Maintenance of mitochondrial morphology protein 1 (MMM1, YLL006W, P41800); Mitochondrial distribution and morphology protein 34 (MDM34, YGL219C, P53083); Phosphatidate cytidylyltransferase, mitochondrial (TAM41, YGR046W, P53230); Protein UPS1, mitochondrial (UPS1, YLR193C, Q05776); Lysophosphatidic acid:oleoyl-CoA acyltransferase 1 (LOA1, YPR139C, Q06508); Mitochondrial distribution and morphology protein 12 (MDM12, YOL009C, Q92328)

Metabolites:
Coenzyme A; Glycerol 3-phosphate; Pyrophosphate; LPA(16:0/0:0); Cytidine triphosphate; Palmityl-CoA; Dihydroxyacetone phosphate; Cytidine monophosphate; NADPH; NADP; hexadec-2-enoyl-CoA; palmitoyl-CoA; hydron; water; phosphate; PA(16:0/16:1(9Z)); CL(12:0/14:1(11Z)/20:1(13Z)/26:1(9Z)); 1-MLCL(0:0/16:0/16:0/16:0); 2-MLCL(16:0/16:0/16:0/0:0); CDP-DG(12:0/14:1(11Z)); CDP-DG(20:1(13Z)/26:1(9Z)); PA(12:0/14:1(11Z)); PGP(16:0/16:0); PG(16:0/16:0); Glycerone phosphate

Reactions of these enzymes among the pathway's metabolites:
1. PA(12:0/14:1(11Z)) + Hydrogen Ion + Cytidine triphosphate => Pyrophosphate + CDP-DG(12:0/14:1(11Z)); enzyme: Phosphatidate cytidylyltransferase (CDS1), Phosphatidate cytidylyltransferase, mitochondrial (TAM41)
2. CDP-DG(12:0/14:1(11Z)) + Glycerol 3-phosphate => PGP(16:0/16:0) + Hydrogen Ion + Cytidine monophosphate; enzyme: CDP-diacylglycerol--glycerol-3-phosphate 3-phosphatidyltransferase (PGS1)
3. PGP(16:0/16:0) + water => phosphate + PG(16:0/16:0); enzyme: Phosphatidylglycerophosphatase GEP4, mitochondrial (GEP4)
4. PG(16:0/16:0) + CDP-DG(20:1(13Z)/26:1(9Z)) => Cytidine monophosphate + Hydrogen Ion + CL(12:0/14:1(11Z)/20:1(13Z)/26:1(9Z)); enzyme: Cardiolipin synthase (CRD1)
5. CL(12:0/14:1(11Z)/20:1(13Z)/26:1(9Z)) => 1-MLCL(0:0/16:0/16:0/16:0); enzyme: Cld1p (N1P9W4)
6. 2-MLCL(16:0/16:0/16:0/0:0) => CL(12:0/14:1(11Z)/20:1(13Z)/26:1(9Z)); enzyme: Taz1p (N1NWI7)